One subsystem of AGORA2 Campylobacter coli 1148, a genome-scale metabolic model of Campylobacter coli 1148, version 2.01: 8 reactions and 10 genes.

- Fe2+ + Protoporphyrin → 2 H+ + Protoheme in the cytosol. Ferrochelatase, Cytosol, encoded by CCO25_RS06900. MetaNetX MNXR70157.
- L-Glutamate 1-semialdehyde ⇌ 5-Amino-4-oxopentanoate in the cytosol. glutamate-1-semialdehyde aminotransferase (EC 5.4.3.8), encoded by CCO25_RS00735. MetaNetX MNXR2422.
- 2 5-Amino-4-oxopentanoate → 2 H2O + H+ + Porphobilinogen in the cytosol. Porphobilinogen Synthase (EC 4.2.1.24), encoded by CCO25_RS05875. Rhea 24067; KEGG R00036; MetaNetX MNXR103095.
- H2O + 4 Porphobilinogen → Hydroxymethylbilane + 4 Ammonium in the cytosol. Hydroxymethylbilane Synthase (EC 2.5.1.61, 4.3.1.8), encoded by CCO25_RS06700. Rhea 13188; KEGG R00084; MetaNetX MNXR100658.
- Hydroxymethylbilane → H2O + Uroporphyrinogen III in the cytosol. Uroporphyrinogen-Iii Synthase (EC 4.2.1.75), encoded by CCO25_RS04500 or (WP_002782048.1 or WP_002779146.1 or CCO25_RS02645). KEGG R03165; MetaNetX MNXR105139.
- 4 H+ + Uroporphyrinogen III → 4 CO2 + Coproporphyrinogen III in the cytosol. Uroporphyrinogen Decarboxylase (Uroporphyrinogen Iii) (EC 4.1.1.37), encoded by CCO25_RS02900. KEGG R03197; MetaNetX MNXR105140.
- Coproporphyrinogen III + 2 H+ + O2 → 2 CO2 + 2 H2O + Protoporphyrinogen IX in the cytosol. Coproporphyrinogen Oxidase (O2 Required) (EC 1.3.3.3), encoded by CCO25_RS02085. Rhea 18260; KEGG R03220; MetaNetX MNXR96880.
- UroporphyrinogenI + 4 H+ → 4 CO2 + Coproporphyrinogen I in the cytosol. uroporphyrinogen decarboxylase (uroporphyrinogen I) (EC 4.1.1.37), encoded by CCO25_RS02900. MetaNetX MNXR5289.

Subsystem: Heme synthesis